Aminosugar metabolism in Escherichia coli KTE71
Subsystem of AGORA2 Escherichia coli KTE71, a genome-scale metabolic model of Escherichia coli KTE71, version 2.01. It holds 18 reactions and 30 genes.

reaction | equation | compartment | EC | gene rule | PMID
N-Acetylneuraminate lyase | N-acetylneuraminate => N-acetyl-D-mannosamine + Pyruvate | cytosol | 4.1.3.3 | (A1UE_RS03790 or WP_000224714.1) or (A1UE_RS03790 or WP_000224714.1) | -
N-Acetyl-D-Mannosamine Kinase | N-acetyl-D-mannosamine + ATP => N-acetyl-D-mannosamine 6-phosphate(2-) + ADP + H+ | cytosol | 2.7.1.60 | WP_000209011.1 or A1UE_RS03805 | -
N-acetylmannosamine 6-phosphate epimerase | N-acetyl-D-mannosamine 6-phosphate(2-) <=> N-acetyl-D-glucosamine 6-phosphate(2-) | cytosol | 5.1.3.9 | A1UE_RS03800 | -
Phosphoacetylglucosamine Mutase | N-acetyl-D-glucosamine 6-phosphate(2-) <=> N-Acetyl-D-glucosamine 1-phosphate | cytosol | 5.4.2.3 | WP_000090611.1 or WP_000816471.1 or A1UE_RS21590 | -
UDP-N-Acetylglucosamine Diphosphorylase | N-Acetyl-D-glucosamine 1-phosphate + H+ + UTP => Diphosphate + UDP-N-acetyl-alpha-D-glucosamine(2-) | cytosol | 2.7.7.23 | 1182678.3.4761_5_4.peg | -
UDP-N-acetylglucosamine 2-epimerase | UDP-N-acetyl-alpha-D-glucosamine(2-) <=> UDP-N-acetyl-D-mannosamine | cytosol | 5.1.3.14 | A1UE_RS00925 or WP_001340422.1 | -
UDP-N-acetyl-D-mannosamine oxidoreductase | H2O + 2 NAD+ + UDP-N-acetyl-D-mannosamine => 3 H+ + 2 NADH + UDP-N-acetyl-D-mannosaminouronate | cytosol | 1.1.1.336 | A1UE_RS00920 or WP_000006621.1 | -
UDP-N-acetyl-D-glucosamine 2-epimerase (Hydrolysis) | H2O + UDP-N-acetyl-alpha-D-glucosamine(2-) <=> N-acetyl-D-mannosamine + H+ + UDP | cytosol | 3.2.1.183, 5.1.3.14, 5.1.3.7 | WP_001340422.1 or A1UE_RS00925 | -
N-Acetyl-D-mannosamine 6-phosphate hydrolase | N-acetyl-D-mannosamine + phosphate <=> N-acetyl-D-mannosamine 6-phosphate(2-) + H2O | cytosol | - | WP_001299673.1 | -
UDP-N-Acetylglucosamine 4-Epimerase | UDP-N-acetyl-alpha-D-glucosamine(2-) <=> UDP-N-acetyl-D-galactosamine(2-) | cytosol | 5.1.3.7 | A1UE_RS18030 or (A1UE_RS18030 or A1UE_RS10215 or WP_001265438.1) | -
UDP-N-acetylglucosamine acyltransferase | (R)-3-Hydroxytetradecanoyl-[acyl-carrier protein] + UDP-N-acetyl-alpha-D-glucosamine(2-) <=> acyl carrier protein + UDP-3-O-(3-hydroxytetradecanoyl)-N-acetylglucosamine | cytosol | 2.3.1.129 | A1UE_RS20650 or WP_000565966.1 | -
UDP-N-acetylglucosamine 1-carboxyvinyltransferase (EC 2.5.1.7) | Phosphoenolpyruvate + UDP-N-acetyl-alpha-D-glucosamine(2-) <=> phosphate + UDP-N-acetyl-3-O-(1-carboxyvinyl)-D-glucosamine | cytosol | 2.5.1.7 | WP_000357259.1 or A1UE_RS03965 | -
N-Acetylglucosamine-6-Phosphate Deacetylase | N-acetyl-D-glucosamine 6-phosphate(2-) + H2O => Acetate + D-Glucosamine 6-phosphate | cytosol | 3.5.1.25 | WP_000271153.1 or WP_001326623.1 or A1UE_RS18420 | -
Glucosamine-6-Phosphate Deaminase | D-Glucosamine 6-phosphate + H2O => D-Fructose 6-phosphate + Ammonium | cytosol | 3.5.99.6 | A1UE_RS18415 or WP_001237072.1 | -
Glutamine-Fructose-6-Phosphate Transaminase | D-Fructose 6-phosphate + L-glutamine => D-Glucosamine 6-phosphate + L-glutamate | cytosol | 2.6.1.16 | 1182678.3.4760.peg | -
Hexosaminidase | N,N-diacetylchitobiose + H2O <=> 2 N-acetyl-D-glucosamine | cytosol | 3.2.1.52 | WP_000529320.1 | -
UDPglucosamine 4-epimerase | UDP-glucosamine <=> UDP-galactosamine | cytosol | - | A1UE_RS10215 or WP_001265438.1 or A1UE_RS18030 | -
Hexokinase (D-Glucosamine:ATP) | ATP + D-Glucosamine => ADP + D-Glucosamine 6-phosphate + H+ | cytosol | 2.7.1.1, 2.7.1.8 | WP_001208118.1 or A1UE_RS09320 | -